One subsystem of AGORA2 Streptococcus mutans NLML5, a genome-scale metabolic model of Streptococcus mutans NLML5, version 2.01: 4 reactions and 5 genes.

1. Retinol Dehydrogenase (All-Trans), EC 1.1.1.1, 1.1.1.105
   NAD+ + All-trans-Retinol <-> H+ + NADH + All-trans-Retinal  (cytosol)
   Genes: SMU70_RS01920 or SMU70_RS03555

2. Retinol Isomerase (11-Cis), EC 5.2.1.7
   All-trans-Retinol <-> 11-cis-retinol  (cytosol)
   Genes: tpiA

3. Long-Chain-Alcohol O-Fatty-Acyltransferase, EC 2.3.1.75, 2.3.1.76, 2.3.1.135
   Palmitoyl-CoA (n-C16:0CoA) + 11-cis-retinol <-> 11-Cis-Retinyl-Palmitate + CoA  (cytosol)
   Genes: WP_002265025.1 or SMU70_RS00290

4. Acyl-CoA:retinol O-acyltransferase
   Acyl coenzyme A + All-trans-Retinol <-> Retinyl Ester + CoA + H+  (cytosol)
   Genes: SMU70_RS00290 or WP_002265025.1

Subsystem: Vitamin A metabolism